Pathway: Biosynthesis of secondary metabolites - Euzebya pacifica (part 2 of 3)
KEGG pathway euz01110
Organism: Euzebya pacifica (Prokaryotes > Bacteria > Actinomycetota > Euzebya)
The steps and any description are KEGG's general ones. This genome's genes are matched to them by orthology.

Shikimate pathway, phosphoenolpyruvate + erythrose-4P => chorismate (module M00022, partly present):
7. 5-O-(1-Carboxyvinyl)-3-phosphoshikimate <=> Chorismate. 5-O-(1-Carboxyvinyl)-3-phosphoshikimate <=> Chorismate + Orthophosphate (R01714, EC 4.2.3.5). Catalysed by chorismate synthase: DVS28_a1774.

Glyoxylate cycle (module M00012, partly present):
1. Acetyl-CoA + Oxaloacetate <=> Citrate. Citrate + CoA <=> Acetyl-CoA + H2O + Oxaloacetate (R00351, EC 2.3.3.1). Catalysed by citrate synthase: DVS28_a3041.
2. Citrate <=> cis-Aconitate. Citrate <=> cis-Aconitate + H2O (R01325, EC 4.2.1.3). Catalysed by aconitate hydratase: DVS28_a3224.
3. cis-Aconitate <=> Isocitrate. Isocitrate <=> cis-Aconitate + H2O (R01900, EC 4.2.1.3). Catalysed by aconitate hydratase: DVS28_a3224.
4. Isocitrate <=> Glyoxylate. Reaction R00479. No gene is listed for this step.
5. Acetyl-CoA + Glyoxylate <=> (S)-Malate. (S)-Malate + CoA <=> Acetyl-CoA + H2O + Glyoxylate (R00472, EC 2.3.3.9). Catalysed by malate synthase: DVS28_a2773.
6. (S)-Malate <=> Oxaloacetate. (S)-Malate + NAD+ <=> Oxaloacetate + NADH + H+ (R00342, EC 1.1.1.37). Catalysed by malate dehydrogenase: DVS28_a0830.

Trehalose biosynthesis, D-glucose-1P => trehalose (module M00565, partly present):
1. D-Glucose 1-phosphate <=> ADP-glucose. ATP + D-Glucose 1-phosphate <=> Diphosphate + ADP-glucose (R00948, EC 2.7.7.27). Catalysed by glucose-1-phosphate adenylyltransferase: DVS28_a2726.
2. ADP-glucose <=> Amylose. Reaction R02421. No gene is listed for this step.
3. Amylose <=> Starch (R02110, EC 2.4.1.18). Catalysed by 1,4-alpha-glucan branching enzyme: DVS28_a2851; 1,4-alpha-glucan branching enzyme: DVS28_a3696.
4. Starch <=> Maltodextrin. Starch + n H2O <=> (n+1) Maltodextrin (R11261, EC 3.2.1.68). Catalysed by isoamylase: DVS28_a2335, DVS28_a2339.
5. Maltodextrin <=> 1-alpha-D-[(1->4)-alpha-D-Glucosyl](n-1)-alpha-D-glucopyranoside (R01824, EC 5.4.99.15). Catalysed by (1->4)-alpha-D-glucan 1-alpha-D-glucosylmutase: DVS28_a2336, DVS28_a2340.
6. 1-alpha-D-[(1->4)-alpha-D-Glucosyl](n-1)-alpha-D-glucopyranoside <=> alpha,alpha-Trehalose. 1-alpha-D-[(1->4)-alpha-D-Glucosyl](n-1)-alpha-D-glucopyranoside + H2O <=> alpha,alpha-Trehalose + Maltodextrin (R11256, EC 3.2.1.141). Catalysed by maltooligosyltrehalose trehalohydrolase: DVS28_a2337.

Phenylalanine biosynthesis, chorismate => phenylpyruvate => phenylalanine (module M00024, partly present):
1. Chorismate <=> Prephenate (R01715, EC 5.4.99.5). Catalysed by chorismate mutase: DVS28_a1890.
2. Prephenate <=> Phenylpyruvate. Prephenate <=> Phenylpyruvate + H2O + CO2 (R01373, EC 4.2.1.51). Catalysed by prephenate dehydratase: DVS28_a0521.
3. Phenylpyruvate <=> L-Phenylalanine. L-Phenylalanine + 2-Oxoglutarate <=> Phenylpyruvate + L-Glutamate (R00694, EC 2.6.1.1, 2.6.1.9). Catalysed by aspartate aminotransferase: DVS28_a1411; histidinol-phosphate aminotransferase: DVS28_a2873.

Ergothioneine biosynthesis, bacteria, histidine => ergothioneine (module M01062, partly present):
1. L-Glutamate + L-Cysteine => gamma-L-Glutamyl-L-cysteine. ATP + L-Glutamate + L-Cysteine <=> ADP + Orthophosphate + gamma-L-Glutamyl-L-cysteine (R00894, EC 6.3.2.2). Catalysed by glutamate---cysteine ligase: DVS28_a3887, DVS28_a3890.
2. New starting compound: L-Histidine => Hercynine. L-Histidine + 3 S-Adenosyl-L-methionine + H+ <=> Hercynine + 3 S-Adenosyl-L-homocysteine (R01169, EC 2.1.1.44). Catalysed by L-histidine Nalpha-methyltransferase: DVS28_a3893.
3. gamma-L-Glutamyl-L-cysteine + Hercynine => gamma-L-Glutamyl-S-(hercyn-2-yl)-L-cysteine S-oxide. Hercynine + gamma-L-Glutamyl-L-cysteine + Oxygen <=> gamma-L-Glutamyl-S-(hercyn-2-yl)-L-cysteine S-oxide + H2O (R11013, EC 1.14.99.50). Catalysed by gamma-glutamyl hercynylcysteine S-oxide synthase: DVS28_a3891.
4. gamma-L-Glutamyl-S-(hercyn-2-yl)-L-cysteine S-oxide => S-(Hercyn-2-yl)-L-cysteine S-oxide. gamma-L-Glutamyl-S-(hercyn-2-yl)-L-cysteine S-oxide + H2O <=> S-(Hercyn-2-yl)-L-cysteine S-oxide + L-Glutamate (R11021, EC 3.5.1.118). Catalysed by gamma-glutamyl hercynylcysteine S-oxide hydrolase: DVS28_a3892.
5. S-(Hercyn-2-yl)-L-cysteine S-oxide => Ergothioneine. Reaction R11023. No gene is listed for this step.

Zeaxanthin biosynthesis, lycopene => beta-carotene => zeaxanthin (module M01045, partly present):
1. Lycopene <=> gamma-Carotene (R05341, EC 5.5.1.19). Catalysed by lycopene beta-cyclase: DVS28_a4851.
2. gamma-Carotene <=> beta-Carotene (R03824, EC 5.5.1.19). Catalysed by lycopene beta-cyclase: DVS28_a4851.
3. beta-Carotene <=> beta-Cryptoxanthin. Reaction R07558. No gene is listed for this step.
4. beta-Cryptoxanthin <=> Zeaxanthin. Reaction R07559. No gene is listed for this step.

Further reactions:
  OPC8-CoA <=> trans-2-Enoyl-OPC8-CoA. OPC8-CoA + FAD <=> trans-2-Enoyl-OPC8-CoA + FADH2 (R07888, EC 1.3.3.6). Catalysed by acyl-CoA oxidase: DVS28_a2375.
  3-Oxo-OPC8-CoA <=> OPC6-CoA. OPC6-CoA + Acetyl-CoA <=> CoA + 3-Oxo-OPC8-CoA (R07891, EC 2.3.1.16). Catalysed by acetyl-CoA acyltransferase: DVS28_a4203, DVS28_a4265, DVS28_a5091.
  OPC6-CoA <=> trans-2-Enoyl-OPC6-CoA. OPC6-CoA + FAD <=> trans-2-Enoyl-OPC6-CoA + FADH2 (R07892, EC 1.3.3.6). Catalysed by acyl-CoA oxidase: DVS28_a2375.
  3-Oxo-OPC6-CoA <=> OPC4-CoA. OPC4-CoA + Acetyl-CoA <=> CoA + 3-Oxo-OPC6-CoA (R07895, EC 2.3.1.16). Catalysed by acetyl-CoA acyltransferase: DVS28_a4203, DVS28_a4265, DVS28_a5091.
  OPC4-CoA <=> trans-2-Enoyl-OPC4-CoA. OPC4-CoA + FAD <=> trans-2-Enoyl-OPC4-CoA + FADH2 (R07896, EC 1.3.3.6). Catalysed by acyl-CoA oxidase: DVS28_a2375.
  3-Oxo-OPC4-CoA <=> (+)-7-Isojasmonic acid CoA. (+)-7-Isojasmonic acid CoA + Acetyl-CoA <=> CoA + 3-Oxo-OPC4-CoA (R07899, EC 2.3.1.16). Catalysed by acetyl-CoA acyltransferase: DVS28_a4203, DVS28_a4265, DVS28_a5091.
  Phytyl diphosphate + Homogentisate <=> 2-Methyl-6-phytylquinol. Phytyl diphosphate + Homogentisate <=> 2-Methyl-6-phytylquinol + Diphosphate + CO2 (R07500, EC 2.5.1.115). Catalysed by homogentisate phytyltransferase / homogentisate geranylgeranyltransferase: DVS28_a0161.
  Geranylgeranyl diphosphate + Homogentisate <=> 6-Geranylgeranyl-2-methylbenzene-1,4-diol. Geranylgeranyl diphosphate + Homogentisate <=> Diphosphate + 6-Geranylgeranyl-2-methylbenzene-1,4-diol + CO2 (R10708, EC 2.5.1.116). Catalysed by homogentisate phytyltransferase / homogentisate geranylgeranyltransferase: DVS28_a0161.
  Acetyl-CoA <=> Acetoacetyl-CoA. 2 Acetyl-CoA <=> CoA + Acetoacetyl-CoA (R00238, EC 2.3.1.16, 2.3.1.9). Catalysed by acetyl-CoA C-acetyltransferase: DVS28_a0636, DVS28_a1375, DVS28_a1535, DVS28_a1656, DVS28_a2017, DVS28_a2045, DVS28_a3729, DVS28_a4203, DVS28_a4683; acetyl-CoA acyltransferase: DVS28_a4203, DVS28_a4265, DVS28_a5091.
  L-Glutamate <=> L-Glutamyl-tRNA(Glu). tRNA(Glu) + L-Glutamate + ATP <=> L-Glutamyl-tRNA(Glu) + Diphosphate + AMP (R05578, EC 6.1.1.17). Catalysed by glutamyl-tRNA synthetase: DVS28_a3482.
  2-Phosphoglycolate <=> Glycolate. 2-Phosphoglycolate + H2O <=> Glycolate + Orthophosphate (R01334, EC 3.1.3.18). Catalysed by phosphoglycolate phosphatase: DVS28_a4065.
  Glycolate + Oxygen <=> Glyoxylate + Hydrogen peroxide (R00475, EC 1.1.3.15). Catalysed by glycolate dehydrogenase FAD-linked subunit: DVS28_a1694, DVS28_a3232.
  Hydrogen peroxide <=> Oxygen. 2 Hydrogen peroxide <=> Oxygen + 2 H2O (R00009, EC 1.11.1.6). Catalysed by catalase: DVS28_a4188.
  Glyoxylate + L-Glutamate <=> 2-Oxoglutarate + Glycine. Glycine + 2-Oxoglutarate <=> Glyoxylate + L-Glutamate (R00372, EC 2.6.1.44). Catalysed by alanine-glyoxylate transaminase / serine-glyoxylate transaminase / serine-pyruvate transaminase: DVS28_a3969.
  Glycine <=> L-Serine. 5,10-Methylenetetrahydrofolate + Glycine + H2O <=> Tetrahydrofolate + L-Serine (R00945, EC 2.1.2.1). Catalysed by glycine hydroxymethyltransferase: DVS28_a0624, DVS28_a3767.
  L-Serine + Glyoxylate <=> Hydroxypyruvate + Glycine (R00588, EC 2.6.1.45). Catalysed by alanine-glyoxylate transaminase / serine-glyoxylate transaminase / serine-pyruvate transaminase: DVS28_a3969.
  Glycine <=> Ammonia. Glycine + Tetrahydrofolate + NAD+ <=> 5,10-Methylenetetrahydrofolate + Ammonia + CO2 + NADH + H+ (R01221, EC 1.4.1.27). Catalysed by glycine cleavage system P protein (glycine dehydrogenase): DVS28_a3023; dihydrolipoyl dehydrogenase: DVS28_a2273, DVS28_a3600; glycine cleavage system T protein (aminomethyltransferase): DVS28_a2274.
  Chorismate <=> 4-Hydroxybenzoate. 4-Hydroxybenzoate + Pyruvate <=> Chorismate (R01302, EC 4.1.3.40). Catalysed by chorismate lyase: DVS28_b0435.
  2-Methoxy-6-all-trans-polyprenyl-1,4-benzoquinol <=> 5-Methoxy-2-methyl-3-(all-trans-polyprenyl)benzene-1,4-diol. S-Adenosyl-L-methionine + 2-Methoxy-6-all-trans-polyprenyl-1,4-benzoquinol <=> S-Adenosyl-L-homocysteine + 5-Methoxy-2-methyl-3-(all-trans-polyprenyl)benzene-1,4-diol (R09737, EC 2.1.1.201). Catalysed by demethylmenaquinone methyltransferase / 2-methoxy-6-polyprenyl-1,4-benzoquinol methylase: DVS28_a4592.
  D-Fructose 6-phosphate <=> D-Mannose 6-phosphate. D-Mannose 6-phosphate <=> D-Fructose 6-phosphate (R00772, EC 5.3.1.8). Catalysed by glucose/mannose-6-phosphate isomerase: DVS28_a0991.
  D-Mannose 6-phosphate <=> D-Mannose 1-phosphate (R01818, EC 5.4.2.8). Catalysed by phosphomannomutase: DVS28_a0989, DVS28_a3812.
  D-Mannose 1-phosphate <=> GDP-mannose. GTP + D-Mannose 1-phosphate <=> Diphosphate + GDP-mannose (R00885, EC 2.7.7.13). Catalysed by mannose-1-phosphate guanylyltransferase: DVS28_a0962.
  Anthranilate <=> Anthraniloyl-CoA. ATP + Anthranilate + CoA <=> AMP + Diphosphate + Anthraniloyl-CoA (R00982, EC 6.2.1.32). Catalysed by 2-aminobenzoate-CoA ligase: DVS28_a0081.
  Indoleglycerol phosphate <=> Indole. Indoleglycerol phosphate <=> Indole + D-Glyceraldehyde 3-phosphate (R02340, EC 4.2.1.20). Catalysed by tryptophan synthase alpha chain: DVS28_a2852; tryptophan synthase beta chain: DVS28_a2853; tryptophan synthase beta chain: DVS28_a3564.
  L-Methionine <=> S-Adenosyl-L-methionine. Orthophosphate + Diphosphate + S-Adenosyl-L-methionine <=> ATP + L-Methionine + H2O (R00177, EC 2.5.1.6). Catalysed by S-adenosylmethionine synthetase: DVS28_a1800.
  L-4-Hydroxyphenylglycine + L-Arginine + L-Serine <=> Nocardicin G. 5 ATP + 3 L-4-Hydroxyphenylglycine + L-Arginine + L-Serine + H2O <=> 5 AMP + 5 Diphosphate + Nocardicin G + L-4-Hydroxyphenylglycyl-L-arginine (R10880). Catalysed by MbtH protein: DVS28_a4663.
  L-Tryptophan <=> Tryptamine. L-Tryptophan <=> Tryptamine + CO2 (R00685, EC 4.1.1.105, 4.1.1.28). Catalysed by aromatic-L-amino-acid/L-tryptophan decarboxylase: DVS28_a2733.
  delta-Carotene <=> alpha-Carotene (R06962, EC 5.5.1.19). Catalysed by lycopene beta-cyclase: DVS28_a4851.
  Fe-coproporphyrin III <=> Heme. Fe-coproporphyrin III + 2 Hydrogen peroxide <=> Heme + 2 CO2 + 4 H2O (R11522, EC 1.3.98.5). Catalysed by hydrogen peroxide-dependent heme synthase: DVS28_a2822.
  L-Ornithine <=> D-Ornithine (R00672, EC 5.1.1.12). Catalysed by ornithine racemase: DVS28_a2127.
  L-Arogenate <=> L-Phenylalanine. L-Arogenate <=> L-Phenylalanine + H2O + CO2 (R00691, EC 4.2.1.51). Catalysed by prephenate dehydratase: DVS28_a0521.
  trans,trans-Farnesyl diphosphate <=> di-trans,poly-cis-Undecaprenyl diphosphate. trans,trans-Farnesyl diphosphate + 8 Isopentenyl diphosphate <=> di-trans,poly-cis-Undecaprenyl diphosphate + 8 Diphosphate (R06447, EC 2.5.1.31). Catalysed by undecaprenyl diphosphate synthase: DVS28_a3093.
  Acyl-carrier protein + Malonyl-CoA <=> Malonyl-[acyl-carrier protein]. Malonyl-CoA + Acyl-carrier protein <=> CoA + Malonyl-[acyl-carrier protein] (R01626, EC 2.3.1.39). Catalysed by [acyl-carrier-protein] S-malonyltransferase: DVS28_a2968.
  Ultra-long-chain mono-unsaturated 3-oxo-fatty acyl-[acyl-carrier protein] <=> Ultra-long-chain mono-unsaturated (3R)-3-hydroxyacyl-[acyl-carrier protein]. Ultra-long-chain mono-unsaturated (3R)-3-hydroxyacyl-[acyl-carrier protein] + NADP+ <=> Ultra-long-chain mono-unsaturated 3-oxo-fatty acyl-[acyl-carrier protein] + NADPH + H+ (R13267, EC 1.1.1.-). Catalysed by meromycolic acid 3-oxoacyl-[acyl-carrier protein] reductase: DVS28_a2038.
  Ultra-long-chain mono-unsaturated trans-2-enoyl-[acyl-carrier protein] <=> Ultra-long-chain mono-unsaturated acyl-[acyl-carrier protein]. Ultra-long-chain mono-unsaturated acyl-[acyl-carrier protein] + NAD+ <=> Ultra-long-chain mono-unsaturated trans-2-enoyl-[acyl-carrier protein] + NADH + H+ (R13269, EC 1.3.1.118). Catalysed by meromycolic acid enoyl-[acyl-carrier protein] reductase: DVS28_a2640.
  Ultra-long-chain di-unsaturated 3-oxo-fatty acyl-[acyl-carrier protein] <=> Ultra-long-chain di-unsaturated (3R)-3-hydroxyacyl-[acyl-carrier protein]. Ultra-long-chain di-unsaturated (3R)-3-hydroxyacyl-[acyl-carrier protein] + NADP+ <=> Ultra-long-chain di-unsaturated 3-oxo-fatty acyl-[acyl-carrier protein] + NADPH + H+ (R13271, EC 1.1.1.-). Catalysed by meromycolic acid 3-oxoacyl-[acyl-carrier protein] reductase: DVS28_a2038.
  Ultra-long-chain di-unsaturated trans-2-enoyl-[acyl-carrier protein] <=> Ultra-long-chain di-unsaturated acyl-[acyl-carrier protein]. Ultra-long-chain di-unsaturated acyl-[acyl-carrier protein] + NAD+ <=> Ultra-long-chain di-unsaturated trans-2-enoyl-[acyl-carrier protein] + NADH + H+ (R13273, EC 1.3.1.118). Catalysed by meromycolic acid enoyl-[acyl-carrier protein] reductase: DVS28_a2640.
  Acetyl-CoA <=> Malonyl-CoA. ATP + Acetyl-CoA + HCO3- <=> ADP + Orthophosphate + Malonyl-CoA (R00742, EC 6.4.1.2). Catalysed by acetyl-CoA/propionyl-CoA/long-chain acyl-CoA carboxylase, biotin carboxylase, biotin carboxyl carrier protein: DVS28_a0908, DVS28_a4267.
  Acetaldehyde <=> Acetate. Acetaldehyde + NAD+ + H2O <=> Acetate + NADH + H+ (R00710, EC 1.2.1.3). Catalysed by aldehyde dehydrogenase (NAD+): DVS28_a3088, DVS28_a4699.
  Acetate <=> Acetyl-CoA. ATP + Acetate + CoA <=> AMP + Diphosphate + Acetyl-CoA (R00235, EC 6.2.1.1). Catalysed by acetyl-CoA synthetase: DVS28_a0843.
  Propanoyl-CoA + Acetyl-CoA <=> 2-Methylacetoacetyl-CoA. Propanoyl-CoA + Acetyl-CoA <=> CoA + 2-Methylacetoacetyl-CoA (R00927, EC 2.3.1.16). Catalysed by acetyl-CoA acyltransferase: DVS28_a4203, DVS28_a4265, DVS28_a5091.
  cis-beta-D-Glucosyl-2-hydroxycinnamate <=> cis-2-Hydroxycinnamate. cis-beta-D-Glucosyl-2-hydroxycinnamate + H2O <=> cis-2-Hydroxycinnamate + D-Glucose (R04998, EC 3.2.1.21). Catalysed by beta-glucosidase: DVS28_a1398, DVS28_a1928.
  Malonyl-CoA <=> Dodecanoyl-[acyl-carrier protein]. Malonyl-CoA + Acetyl-CoA <=> Dodecanoyl-[acyl-carrier protein] (R11671). Catalysed by 3-oxoacyl-[acyl-carrier protein] reductase: DVS28_a0634, DVS28_a1374, DVS28_a2000, DVS28_a2015, DVS28_a2967, DVS28_a3803, DVS28_a4905; [acyl-carrier-protein] S-malonyltransferase: DVS28_a2968.
  L-Aspartate <=> Oxaloacetate. L-Aspartate + 2-Oxoglutarate <=> Oxaloacetate + L-Glutamate (R00355, EC 2.6.1.1). Catalysed by aspartate aminotransferase: DVS28_a1411.
  Oxaloacetate <=> Phosphoenolpyruvate. ATP + Oxaloacetate <=> ADP + Phosphoenolpyruvate + CO2 (R00341, EC 4.1.1.49). Catalysed by phosphoenolpyruvate carboxykinase (ATP): DVS28_a0683.
  Pyruvate <=> Phosphoenolpyruvate. ATP + Pyruvate <=> ADP + Phosphoenolpyruvate (R00200, EC 2.7.1.40). Catalysed by pyruvate kinase: DVS28_a3842.
  Pyruvate <=> Acetyl-CoA. Pyruvate + CoA + NAD+ <=> Acetyl-CoA + CO2 + NADH + H+ (R00209, EC 1.2.1.104). Catalysed by pyruvate dehydrogenase E1 component: DVS28_a0558, DVS28_a2769; dihydrolipoyl dehydrogenase: DVS28_a2273, DVS28_a3600; pyruvate dehydrogenase E2 component (dihydrolipoyllysine-residue acetyltransferase): DVS28_a2272.
  Pyruvate <=> Acetyl-CoA. 2 Reduced ferredoxin + Acetyl-CoA + CO2 + 2 H+ <=> 2 Oxidized ferredoxin + Pyruvate + CoA (R01196, EC 1.2.7.1, 1.2.7.11). Catalysed by 2-oxoglutarate/2-oxoacid ferredoxin oxidoreductase subunit alpha: DVS28_a2285; 2-oxoglutarate/2-oxoacid ferredoxin oxidoreductase subunit beta: DVS28_a2286; pyruvate-ferredoxin/flavodoxin oxidoreductase: DVS28_a1306.
  Sinapyl alcohol <=> Syringyl lignin (R03919, EC 1.11.1.21). Catalysed by catalase-peroxidase: DVS28_a0058.
  3,4-Dihydroxy-L-phenylalanine <=> Dopamine. 3,4-Dihydroxy-L-phenylalanine <=> Dopamine + CO2 (R02080, EC 4.1.1.28). Catalysed by aromatic-L-amino-acid/L-tryptophan decarboxylase: DVS28_a2733.
  Dopamine <=> 3,4-Dihydroxyphenylacetaldehyde. Dopamine + H2O + Oxygen <=> 3,4-Dihydroxyphenylacetaldehyde + Ammonia + Hydrogen peroxide (R04300, EC 1.4.3.4). Catalysed by monoamine oxidase: DVS28_a5039.
  L-Tyrosine <=> 3-(4-Hydroxyphenyl)pyruvate. L-Tyrosine + 2-Oxoglutarate <=> 3-(4-Hydroxyphenyl)pyruvate + L-Glutamate (R00734, EC 2.6.1.1, 2.6.1.9). Catalysed by aspartate aminotransferase: DVS28_a1411; histidinol-phosphate aminotransferase: DVS28_a2873.
  L-Tyrosine <=> Tyramine. L-Tyrosine <=> Tyramine + CO2 (R00736, EC 4.1.1.28). Catalysed by aromatic-L-amino-acid/L-tryptophan decarboxylase: DVS28_a2733.
  Coniferyl alcohol <=> Guaiacyl lignin (R02596, EC 1.11.1.21). Catalysed by catalase-peroxidase: DVS28_a0058.
  4-Coumaryl alcohol <=> p-Hydroxyphenyl lignin (R04007, EC 1.11.1.21). Catalysed by catalase-peroxidase: DVS28_a0058.
  all-trans-Neurosporene <=> beta-Zeacarotene (R04801, EC 5.5.1.19). Catalysed by lycopene beta-cyclase: DVS28_a4851.
  Isopentenyl diphosphate + Geranyl diphosphate <=> 2-cis,6-trans-Farnesyl diphosphate. Geranyl diphosphate + Isopentenyl diphosphate <=> 2-cis,6-trans-Farnesyl diphosphate + Diphosphate (R08528, EC 2.5.1.68). Catalysed by short-chain Z-isoprenyl diphosphate synthase: DVS28_a3886.
  Dimethylallyl diphosphate <=> tRNA containing 6-isopentenyladenosine. Dimethylallyl diphosphate + tRNA adenine <=> Diphosphate + tRNA containing 6-isopentenyladenosine (R01122, EC 2.5.1.75). Catalysed by tRNA dimethylallyltransferase: DVS28_a3318.
  Dimethylallyl diphosphate <=> 1-Hydroxy-2-methyl-2-butenyl 4-diphosphate. Dimethylallyl diphosphate + 2 Oxidized ferredoxin + H2O <=> 1-Hydroxy-2-methyl-2-butenyl 4-diphosphate + 2 Reduced ferredoxin + 2 H+ (R08210, EC 1.17.7.4). Catalysed by 4-hydroxy-3-methylbut-2-en-1-yl diphosphate reductase: DVS28_a3855.
  Menaquinone <=> Menaquinol. Menaquinone + H+ + NADH <=> Menaquinol + NAD+ (R02964, EC 1.6.5.2). Catalysed by NAD(P)H dehydrogenase (quinone): DVS28_a0204, DVS28_a3776; NAD(P)H dehydrogenase (quinone): DVS28_a1439, DVS28_a3718.
  6-Amino-6-deoxyfutalosine <=> Futalosine. 6-Amino-6-deoxyfutalosine + H2O <=> Futalosine + Ammonia (R10695, EC 3.5.4.40). Catalysed by aminodeoxyfutalosine deaminase: DVS28_a4285; aminodeoxyfutalosine deaminase: DVS28_a4593.
  Phylloquinol <=> Phylloquinone. Phylloquinone + NADH + H+ <=> Phylloquinol + NAD+ (R03816, EC 1.6.5.2). Catalysed by NAD(P)H dehydrogenase (quinone): DVS28_a0204, DVS28_a3776; NAD(P)H dehydrogenase (quinone): DVS28_a1439, DVS28_a3718.
  L-Valine <=> 3-Methyl-2-oxobutanoic acid. L-Valine + H2O + NAD+ <=> 3-Methyl-2-oxobutanoic acid + Ammonia + NADH + H+ (R01434, EC 1.4.1.23). Catalysed by valine dehydrogenase (NAD+): DVS28_a4860.
  2-Oxoglutarate <=> Succinyl-CoA. 2 Reduced ferredoxin + Succinyl-CoA + CO2 + 2 H+ <=> 2 Oxidized ferredoxin + 2-Oxoglutarate + CoA (R01197, EC 1.2.7.11, 1.2.7.3). Catalysed by 2-oxoglutarate/2-oxoacid ferredoxin oxidoreductase subunit alpha: DVS28_a2285; 2-oxoglutarate/2-oxoacid ferredoxin oxidoreductase subunit beta: DVS28_a2286.
  2-Oxoglutarate <=> Succinyl-CoA. 2-Oxoglutarate + CoA + NAD+ <=> Succinyl-CoA + CO2 + NADH + H+ (R08549, EC 1.2.1.105). Catalysed by dihydrolipoyl dehydrogenase: DVS28_a2273, DVS28_a3600; multifunctional 2-oxoglutarate metabolism enzyme: DVS28_a4411.
  L-Glutamate <=> L-Glutamyl 5-phosphate. ATP + L-Glutamate <=> ADP + L-Glutamyl 5-phosphate (R00239, EC 2.7.2.11). Catalysed by glutamate 5-kinase: DVS28_a1580.
  L-Glutamate <=> N-Acetyl-L-glutamate. Acetyl-CoA + L-Glutamate <=> CoA + N-Acetyl-L-glutamate (R00259, EC 2.3.1.1). Catalysed by glutamate N-acetyltransferase / amino-acid N-acetyltransferase: DVS28_a1841; amino-acid N-acetyltransferase: DVS28_a3181.
  N-Acetyl-L-glutamate <=> N-Acetyl-L-glutamate 5-phosphate. ATP + N-Acetyl-L-glutamate <=> ADP + N-Acetyl-L-glutamate 5-phosphate (R02649, EC 2.7.2.8). Catalysed by acetylglutamate kinase: DVS28_a1842.
  Protoporphyrin <=> Magnesium protoporphyrin. ATP + Protoporphyrin + Magnesium cation + H2O <=> ADP + Orthophosphate + Magnesium protoporphyrin + 2 H+ (R03877, EC 6.6.1.1). Catalysed by magnesium chelatase subunit I: DVS28_a3175.
  Heme <=> Heme O. Heme + H2O + trans,trans-Farnesyl diphosphate <=> Heme O + Diphosphate (R07411, EC 2.5.1.141). Catalysed by heme o synthase: DVS28_a2974.
  Heme O <=> Heme A. Heme O + H2O + 2 Acceptor <=> Heme A + 2 Reduced acceptor (R07412, EC 1.17.99.9). Catalysed by heme a synthase: DVS28_a2975.
  Heme <=> Biliverdin. Heme + 6 Reduced ferredoxin + 3 Oxygen + 6 H+ <=> Biliverdin + Fe2+ + CO + 6 Oxidized ferredoxin + 3 H2O (R11579, EC 1.14.15.20). Catalysed by heme oxygenase (biliverdin-producing, ferredoxin): DVS28_a1261.
  3-Phospho-D-glycerate <=> 3-Phospho-D-glyceroyl phosphate. ATP + 3-Phospho-D-glycerate <=> ADP + 3-Phospho-D-glyceroyl phosphate (R01512, EC 2.7.2.3). Catalysed by phosphoglycerate kinase: DVS28_a2521.
  3-Phospho-D-glycerate <=> 3-Phosphonooxypyruvate. 3-Phospho-D-glycerate + NAD+ <=> 3-Phosphonooxypyruvate + NADH + H+ (R01513, EC 1.1.1.95). Catalysed by D-3-phosphoglycerate dehydrogenase / 2-oxoglutarate reductase: DVS28_a3633.
  L-Serine <=> Pyruvate. L-Serine <=> Pyruvate + Ammonia (R00220, EC 4.3.1.17, 4.3.1.19). Catalysed by L-serine dehydratase: DVS28_a4928; threonine dehydratase: DVS28_a3012, DVS28_a3925, DVS28_a4737.
  L-Serine <=> O-Phospho-L-serine. O-Phospho-L-serine + H2O <=> L-Serine + Orthophosphate (R00582, EC 3.1.3.3). Catalysed by phosphoserine phosphatase: DVS28_a2211.
  O-Phospho-L-serine <=> 3-Phosphonooxypyruvate. O-Phospho-L-serine + 2-Oxoglutarate <=> 3-Phosphonooxypyruvate + L-Glutamate (R04173, EC 2.6.1.52). Catalysed by phosphoserine aminotransferase: DVS28_a2965.
  L-Serine <=> L-Cysteine. L-Serine + Hydrogen sulfide <=> L-Cysteine + H2O (R00891, EC 4.2.1.22). Catalysed by cystathionine beta-synthase: DVS28_a1563.
  L-Serine <=> L-Cystathionine. L-Serine + L-Homocysteine <=> L-Cystathionine + H2O (R01290, EC 4.2.1.22). Catalysed by cystathionine beta-synthase: DVS28_a1563.
  L-Homocysteine <=> L-Methionine. 5-Methyltetrahydrofolate + L-Homocysteine <=> Tetrahydrofolate + L-Methionine (R00946, EC 2.1.1.13). Catalysed by 5-methyltetrahydrofolate--homocysteine methyltransferase: DVS28_a0695; methionine synthase / methylenetetrahydrofolate reductase (NADH): DVS28_a2589.
  2-(2'-Methylthio)ethylmalic acid <=> 3-(2'-Methylthio)ethylmalic acid (R08620, EC 4.2.1.170). Catalysed by 3-isopropylmalate/(R)-2-methylmalate dehydratase large subunit: DVS28_a3520.
  2-Oxo-5-methylthiopentanoic acid <=> Homomethionine. 2-Oxo-5-methylthiopentanoic acid + L-Amino acid <=> Homomethionine + 2-Oxo acid (R08622, EC 2.6.1.-). Catalysed by branched-chain amino acid aminotransferase: DVS28_a0734, DVS28_a2344, DVS28_a3495.
  D-Glycerate <=> 2-Phospho-D-glycerate. D-Glycerate + ATP <=> 2-Phospho-D-glycerate + ADP (R08572, EC 2.7.1.165). Catalysed by glycerate 2-kinase: DVS28_a2279.
  2-Phospho-D-glycerate <=> Phosphoenolpyruvate. 2-Phospho-D-glycerate <=> Phosphoenolpyruvate + H2O (R00658, EC 4.2.1.11). Catalysed by enolase 1/2/3: DVS28_a3951.
  2-Phospho-D-glycerate <=> 3-Phospho-D-glycerate (R01518, EC 5.4.2.11, 5.4.2.12). Catalysed by 2,3-bisphosphoglycerate-dependent phosphoglycerate mutase: DVS28_a3010; 2,3-bisphosphoglycerate-dependent phosphoglycerate mutase: DVS28_a1406; 2,3-bisphosphoglycerate-independent phosphoglycerate mutase: DVS28_a2712.
  Ammonia <=> L-Glutamine. L-Glutamine + H2O <=> L-Glutamate + Ammonia (R00256, EC 3.5.1.2, 6.3.5.5). Catalysed by glutaminase: DVS28_a3330; carbamoyl-phosphate synthase large subunit: DVS28_a1785; carbamoyl-phosphate synthase small subunit: DVS28_a1784; phosphoribosylformylglycinamidine synthase subunit PurQ / glutaminase: DVS28_a4865.
  L-Proline <=> (S)-1-Pyrroline-5-carboxylate. L-Proline + NAD+ <=> (S)-1-Pyrroline-5-carboxylate + NADH + H+ (R01248, EC 1.5.1.2). Catalysed by pyrroline-5-carboxylate reductase: DVS28_a4774.
  L-Proline <=> (S)-1-Pyrroline-5-carboxylate. L-Proline + NADP+ <=> (S)-1-Pyrroline-5-carboxylate + NADPH + H+ (R01251, EC 1.5.1.2). Catalysed by pyrroline-5-carboxylate reductase: DVS28_a4774.
  ATP + Glycerol <=> ADP + sn-Glycerol 3-phosphate (R00847, EC 2.7.1.30). Catalysed by glycerol kinase: DVS28_a2800.
  ATP + Glycerone <=> ADP + Glycerone phosphate (R01011, EC 2.7.1.29). Catalysed by glycerone kinase: DVS28_a2204.
  Links 1-Acylglycerol and Glycerol. 1-Acylglycerol + H2O <=> Glycerol + Fatty acid (R01351, EC 3.1.1.23). Catalysed by acylglycerol lipase: DVS28_a3196.
  Links D-Glyceraldehyde and D-Glycerate. D-Glyceraldehyde + NAD+ + H2O <=> D-Glycerate + NADH + H+ (R01752, EC 1.2.1.3). Catalysed by aldehyde dehydrogenase (NAD+): DVS28_a3088, DVS28_a4699.
  Links Triacylglycerol and 1,2-Diacyl-sn-glycerol. Triacylglycerol + H2O <=> 1,2-Diacyl-sn-glycerol + Fatty acid (R02250, EC 3.1.1.3). Catalysed by triacylglycerol lipase: DVS28_a1329.
  Phosphatidate <=> CDP-diacylglycerol. CTP + Phosphatidate <=> Diphosphate + CDP-diacylglycerol (R01799, EC 2.7.7.41). Catalysed by phosphatidate cytidylyltransferase: DVS28_a3405.
  Phosphatidate <=> 1-Acyl-sn-glycerol 3-phosphate. Phosphatidate + CoA <=> 1-Acyl-sn-glycerol 3-phosphate + Acyl-CoA (R02241, EC 2.3.1.51). Catalysed by 1-acyl-sn-glycerol-3-phosphate acyltransferase: DVS28_a2328, DVS28_a2802, DVS28_a2966.
  1,2-Diacyl-sn-glycerol <=> Phosphatidate. ATP + 1,2-Diacyl-sn-glycerol <=> ADP + Phosphatidate (R02240, EC 2.7.1.107). Catalysed by diacylglycerol kinase (ATP): DVS28_a2567, DVS28_a2590.
  Links Triacylglycerol and 1,2-Diacyl-sn-glycerol. Triacylglycerol + CoA <=> 1,2-Diacyl-sn-glycerol + Acyl-CoA (R02251, EC 2.3.1.20). Catalysed by wax synthase / diacylglycerol O-acyltransferase: DVS28_a1255, DVS28_a1539, DVS28_a2155, DVS28_a2652.
  ADP <=> ATP. ATP + NDP <=> ADP + Nucleoside triphosphate (R00331, EC 2.7.4.6). Catalysed by nucleoside-diphosphate kinase: DVS28_a1507.
  L-Ornithine <=> L-Glutamate 5-semialdehyde. L-Ornithine + 2-Oxoglutarate <=> L-Glutamate 5-semialdehyde + L-Glutamate (R00667, EC 2.6.1.13). Catalysed by ornithine--oxo-acid transaminase: DVS28_a2779.
